GCA_003315195.1 (dienerlab/2026_strain_course): indole-3-acetate biosynthesis VI (bacteria)
Organism: an organism or community that the file does not name
9 reactions and 1 gene.

1. L-Aspartate:2-oxoglutarate aminotransferase (rxn00260_c0), EC 2.6.1.1, 2.6.1.57, 2.6.1.27
   2-Oxoglutarate + L-Aspartate ⇌ L-Glutamate + Oxaloacetate  (cytosol)
   Genes: QNRV01000001_1_105

2. L-Tryptophan:2-oxoglutarate aminotransferase (rxn00483_c0), EC 2.6.1.1, 2.6.1.57, 2.6.1.27
   2-Oxoglutarate + L-Tryptophan ⇌ L-Glutamate + Indolepyruvate  (cytosol)
   Genes: QNRV01000001_1_105

3. L-Phenylalanine:2-oxoglutarate aminotransferase (rxn00493_c0), EC 2.6.1.1, 2.6.1.57, 2.6.1.27
   2-Oxoglutarate + L-Phenylalanine ⇌ L-Glutamate + Phenylpyruvate  (cytosol)
   Genes: QNRV01000001_1_105

4. L-Tyrosine:2-oxoglutarate aminotransferase (rxn00527_c0), EC 2.6.1.1, 2.6.1.57, 2.6.1.27
   2-Oxoglutarate + L-Tyrosine ⇌ L-Glutamate + p-hydroxyphenylpyruvate  (cytosol)
   Genes: QNRV01000001_1_105

5. L-Cysteine:2-oxoglutarate aminotransferase (rxn00647_c0), EC 2.6.1.1, 2.6.1.57, 2.6.1.27
   2-Oxoglutarate + L-Cysteine ⇌ L-Glutamate + Mercaptopyruvate  (cytosol)
   Genes: QNRV01000001_1_105

6. L-Cysteate:2-oxoglutarate aminotransferase (rxn01757_c0), EC 2.6.1.1, 2.6.1.57, 2.6.1.27
   2-Oxoglutarate + L-Cysteate ⇌ L-Glutamate + 3-Sulfopyruvate  (cytosol)
   Genes: QNRV01000001_1_105

7. 3-Sulfino-L-alanine:2-oxoglutarate aminotransferase (rxn01906_c0), EC 2.6.1.1, 2.6.1.57, 2.6.1.27
   2-Oxoglutarate + 3-Sulfinoalanine ⇌ L-Glutamate + 3-Sulfinopyruvate  (cytosol)
   Genes: QNRV01000001_1_105

8. 5-Hydroxy-L-tryptophan:2-oxoglutarate aminotransferase (rxn01947_c0), EC 2.6.1.1, 2.6.1.57, 2.6.1.27
   2-Oxoglutarate + 5-Hydroxy-L-tryptophan ⇌ L-Glutamate + 5-Hydroxyindolepyruvate  (cytosol)
   Genes: QNRV01000001_1_105

9. L-erythro-4-Hydroxyglutamate:2-oxoglutarate aminotransferase (rxn15507_c0), EC 2.6.1.1, 2.6.1.57, 2.6.1.27
   2-Oxoglutarate + (2S,4R)-2-amino-4-hydroxypentanedioate ⇌ L-Glutamate + (2R)-2-hydroxy-4-oxopentanedioate  (cytosol)
   Genes: QNRV01000001_1_105